filtered-Reactions.tbl (DriesClose/Validation-PaRMMoSaHN): putrescine degradation III
Organism: an organism or community that the file does not name
5 reactions and 1 gene.

1. acetyl-CoA:putrescine N-acetyltransferase, EC 2.3.1.57
   Acetyl-CoA + Putrescine -> H+ + CoA + N-Acetylputrescine  (cytosol)
   Genes: EABAIN_08700

2. Spermidine acetyltransferase, EC 2.3.1.57
   Acetyl-CoA + Spermidine -> H+ + CoA + N1-Acetylspermidine  (cytosol)
   Genes: EABAIN_08700

3. Spermidine acetyltransferase (N8), EC 2.3.1.57
   Acetyl-CoA + Spermidine -> H+ + CoA + N8-Acetylspermidine  (cytosol)
   Genes: EABAIN_08700

4. diamine transaminase, EC 2.3.1.57
   Acetyl-CoA + Spermine -> H+ + CoA + N1-Acetylspermine  (cytosol)
   Genes: EABAIN_08700

5. Spermidine acetyltransferase (spermine), EC 2.3.1.57
   2 Acetyl-CoA + Spermine -> 2 H+ + 2 CoA + N1,N12-Diacetylspermine  (cytosol)
   Genes: EABAIN_08700